iFap484 (opencobra/cobratoolbox): potassium/Exchange
Organism: an organism or community that the file does not name
1 reaction.

Boundary reactions, extracellular space, closed by default: potassium_K.